A KEGG organism pathway
Organism: Paenibacillus sp. Y412MC10 (Prokaryotes > Bacteria > Bacilli > Paenibacillus)
Genes are placed on KEGG's reference pathway by orthology. The organism may not use every step.

Reactions
* 1-Hydroxymethylnaphthalene => 1-Naphthaldehyde. 1-Hydroxymethylnaphthalene + NAD+ <=> 1-Naphthaldehyde + NADH + H+ (R06917, EC 1.1.1.1). Catalysed by S-(hydroxymethyl)glutathione dehydrogenase / alcohol dehydrogenase: GYMC10_2482, GYMC10_4710; acetaldehyde dehydrogenase / alcohol dehydrogenase: GYMC10_2063.
* (2-Naphthyl)methanol => 2-Naphthaldehyde. (2-Naphthyl)methanol + NAD+ <=> 2-Naphthaldehyde + NADH + H+ (R06927, EC 1.1.1.1). Catalysed by S-(hydroxymethyl)glutathione dehydrogenase / alcohol dehydrogenase: GYMC10_2482, GYMC10_4710; acetaldehyde dehydrogenase / alcohol dehydrogenase: GYMC10_2063.

This pathway is Naphthalene degradation - Paenibacillus sp. Y412MC10.
KEGG pathway gym00626
Class: Metabolism > Xenobiotics biodegradation and metabolism
